AGORA2 Escherichia coli STEC B2F1: Histidine metabolism
Organism: Escherichia coli STEC B2F1
12 reactions and 9 genes.

reaction | equation | compartment | EC | gene rule | PMID
ATPPRT: ATP phosphoribosyltransferase | ATP + 5-Phospho-alpha-D-ribose 1-diphosphate => Diphosphate + 1-(5-Phosphoribosyl)-ATP | cytosol | 2.4.2.17 | 754084.3.2125_1.peg | -
PRATPP: phosphoribosyl-ATP pyrophosphatase | Water + 1-(5-Phosphoribosyl)-ATP => proton + Diphosphate + 1-(5-Phosphoribosyl)-AMP | cytosol | 3.6.1.31 | 754084.3.2132_5_4.peg | -
PRAMPC: phosphoribosyl-AMP cyclohydrolase | Water + 1-(5-Phosphoribosyl)-AMP => 1-(5-Phosphoribosyl)-5-[(5-phosphoribosylamino)methylideneamino]imidazole-4-carboxamide | cytosol | 3.5.4.19 | 754084.3.2132_5_4.peg | -
PRMICI: 1-(5-phosphoribosyl)-5-[(5-phosphoribosylamino)methylideneamino)imidazole-4-carboxamide isomerase | 1-(5-Phosphoribosyl)-5-[(5-phosphoribosylamino)methylideneamino]imidazole-4-carboxamide <=> 5-[(5-phospho-1-deoxyribulos-1-ylamino)methylideneamino]-1-(5-phosphoribosyl)imidazole-4-carboxamide | cytosol | 5.3.1.16 | 754084.3.2130_6.peg | -
IG3PS: Imidazole-glycerol-3-phosphate synthase | L-glutamine + 5-[(5-phospho-1-deoxyribulos-1-ylamino)methylideneamino]-1-(5-phosphoribosyl)imidazole-4-carboxamide => 5-Amino-1-(5-Phospho-D-ribosyl)imidazole-4-carboxamide + D-erythro-1-(Imidazol-4-yl)glycerol 3-phosphate + L-glutamate + proton | cytosol | 2.4.2.- | 754084.3.2129_7.peg | -
IGPDH: imidazoleglycerol-phosphate dehydratase | D-erythro-1-(Imidazol-4-yl)glycerol 3-phosphate => Water + 3-(Imidazol-4-yl)-2-oxopropyl phosphate | cytosol | 4.2.1.19 | 754084.3.2128_11_8.peg | -
HSTPTr: Histidinol-phosphate aminotransferase (EC 2.6.1.9) | 2-Oxoglutarate + L-Histidinol phosphate <=> L-glutamate + 3-(Imidazol-4-yl)-2-oxopropyl phosphate | cytosol | 2.6.1.9 | 754084.3.2127_9.peg | -
HISTP: histidinol-phosphatase | Water + L-Histidinol phosphate => L-Histidinol + hydrogenphosphate | cytosol | 3.1.3.15 | 754084.3.2128_11_8.peg | -
HISTD: histidinol dehydrogenase | Water + L-Histidinol + 2 Nicotinamide adenine dinucleotide => 3 proton + L-histidine + 2 Nicotinamide adenine dinucleotide - reduced | cytosol | 1.1.1.23 | 754084.3.2126_15.peg | -
HISTDOX: L-histidinol:NAD+ oxidoreductase | L-Histidinol + Nicotinamide adenine dinucleotide <=> proton + L-Histidinal + Nicotinamide adenine dinucleotide - reduced | cytosol | - | BC34_RS12735 | -
HISTLOX: L-histidinal:NAD+ oxidoreductase | Water + L-Histidinal + Nicotinamide adenine dinucleotide => 2 proton + L-histidine + Nicotinamide adenine dinucleotide - reduced | cytosol | - | BC34_RS12735 | -
INHINDH: iad[c] amidohydrolase | Water + Indole-3-acetamide => indole-3-acetate + Ammonium | cytosol | 3.5.1.4 | BC34_RS22200 | -